One subsystem of lane122s000601_bin.7.o (franciscozorrilla/soil_auxo), a genome-scale metabolic model of an organism or community that the file does not name: 3 reactions and 2 genes.
The model file names no subsystems; reactions are grouped by the subsystem or pathway that their identifiers have in BiGG, VMH, KEGG or MetaCyc, so a group may be only a fragment of its pathway.

reaction | equation | compartment | EC | gene rule | PMID
Hydroxyethylthiazole kinase | 4-Methyl-5-(2-hydroxyethyl)-thiazole + ATP => 4-Methyl-5-(2-phosphoethyl)-thiazole + ADP + H+ | cytosol | - | - | -
Hydrogen peroxide reductase (thioredoxin) | Hydrogen peroxide + Reduced thioredoxin => 2 H2O + Oxidized thioredoxin | cytosol | 1.11.1.15, 1.11.1.16 | k141_363874_flag_1_multi_3_0000_len_2776_3 and k141_459947_flag_1_multi_3_0000_len_1745_1 | -
Thiazole phosphate synthesis | ATP + L-Cysteine + 1-deoxy-D-xylulose 5-phosphate + L-Tyrosine => 4-Hydroxy-benzyl alcohol + 4-Methyl-5-(2-phosphoethyl)-thiazole + L-Alanine + AMP + CO2 + H2O + Diphosphate + H+ | cytosol | - | - | -

Subsystem: Cofactor and Prosthetic Group Metabolism